Model Exported from COBRA Toolbox (hongzhonglu/yeast_GEM_multi_omics_analysis): Transport [ce, erm]
Organism: Saccharomyces cerevisiae S288C
60 reactions and 2 genes.

1. 1-phosphatidyl-1D-myo-inositol (1-16:0, 2-16:1) transport, ER membrane-cell envelope (r_3869)
   1-phosphatidyl-1D-myo-inositol (1-16:0, 2-16:1) (s_3118) <=> 1-phosphatidyl-1D-myo-inositol (1-16:0, 2-16:1) (s_3323)  (cytoplasm)

2. 1-phosphatidyl-1D-myo-inositol (1-16:1, 2-16:1) transport, ER membrane-cell envelope (r_3870)
   1-phosphatidyl-1D-myo-inositol (1-16:1, 2-16:1) (s_3119) <=> 1-phosphatidyl-1D-myo-inositol (1-16:1, 2-16:1) (s_3326)  (cytoplasm)

3. 1-phosphatidyl-1D-myo-inositol (1-18:0, 2-16:1) transport, ER membrane-cell envelope (r_3871)
   1-phosphatidyl-1D-myo-inositol (1-18:0, 2-16:1) (s_3120) <=> 1-phosphatidyl-1D-myo-inositol (1-18:0, 2-16:1) (s_3328)  (cytoplasm)

4. 1-phosphatidyl-1D-myo-inositol (1-18:1, 2-16:1) transport, ER membrane-cell envelope (r_3872)
   1-phosphatidyl-1D-myo-inositol (1-18:1, 2-16:1) (s_3121) <=> 1-phosphatidyl-1D-myo-inositol (1-18:1, 2-16:1) (s_3330)  (cytoplasm)

5. 1-phosphatidyl-1D-myo-inositol (1-16:0, 2-18:1) transport, ER membrane-cell envelope (r_3873)
   1-phosphatidyl-1D-myo-inositol (1-16:0, 2-18:1) (s_3122) <=> 1-phosphatidyl-1D-myo-inositol (1-16:0, 2-18:1) (s_3332)  (cytoplasm)

6. 1-phosphatidyl-1D-myo-inositol (1-16:1, 2-18:1) transport, ER membrane-cell envelope (r_3874)
   1-phosphatidyl-1D-myo-inositol (1-16:1, 2-18:1) (s_3123) <=> 1-phosphatidyl-1D-myo-inositol (1-16:1, 2-18:1) (s_3334)  (cytoplasm)

7. 1-phosphatidyl-1D-myo-inositol (1-18:0, 2-18:1) transport, ER membrane-cell envelope (r_3875)
   1-phosphatidyl-1D-myo-inositol (1-18:0, 2-18:1) (s_3124) <=> 1-phosphatidyl-1D-myo-inositol (1-18:0, 2-18:1) (s_3336)  (cytoplasm)

8. 1-phosphatidyl-1D-myo-inositol (1-18:1, 2-18:1) transport, ER membrane-cell envelope (r_3876)
   1-phosphatidyl-1D-myo-inositol (1-18:1, 2-18:1) (s_3125) <=> 1-phosphatidyl-1D-myo-inositol (1-18:1, 2-18:1) (s_3338)  (cytoplasm)

9. phosphatidylcholine (1-16:0, 2-16:1) transport, ER membrane-cell envelope (r_3877)
   phosphatidylcholine (1-16:0, 2-16:1) (s_3207) <=> phosphatidylcholine (1-16:0, 2-16:1) (s_3448)  (cytoplasm)

10. phosphatidylcholine (1-16:1, 2-16:1) transport, ER membrane-cell envelope (r_3878)
   phosphatidylcholine (1-16:1, 2-16:1) (s_3208) <=> phosphatidylcholine (1-16:1, 2-16:1) (s_3452)  (cytoplasm)

11. phosphatidylcholine (1-18:0, 2-16:1) transport, ER membrane-cell envelope (r_3879)
   phosphatidylcholine (1-18:0, 2-16:1) (s_3209) <=> phosphatidylcholine (1-18:0, 2-16:1) (s_3454)  (cytoplasm)

12. phosphatidylcholine (1-18:1, 2-16:1) transport, ER membrane-cell envelope (r_3880)
   phosphatidylcholine (1-18:1, 2-16:1) (s_3210) <=> phosphatidylcholine (1-18:1, 2-16:1) (s_3456)  (cytoplasm)

13. phosphatidylcholine (1-16:0, 2-18:1) transport, ER membrane-cell envelope (r_3881)
   phosphatidylcholine (1-16:0, 2-18:1) (s_3211) <=> phosphatidylcholine (1-16:0, 2-18:1) (s_3458)  (cytoplasm)

14. phosphatidylcholine (1-16:1, 2-18:1) transport, ER membrane-cell envelope (r_3882)
   phosphatidylcholine (1-16:1, 2-18:1) (s_3212) <=> phosphatidylcholine (1-16:1, 2-18:1) (s_3460)  (cytoplasm)

15. phosphatidylcholine (1-18:0, 2-18:1) transport, ER membrane-cell envelope (r_3883)
   phosphatidylcholine (1-18:0, 2-18:1) (s_3213) <=> phosphatidylcholine (1-18:0, 2-18:1) (s_3461)  (cytoplasm)

16. phosphatidylcholine (1-18:1, 2-18:1) transport, ER membrane-cell envelope (r_3884)
   phosphatidylcholine (1-18:1, 2-18:1) (s_3214) <=> phosphatidylcholine (1-18:1, 2-18:1) (s_3462)  (cytoplasm)

17. phosphatidylethanolamine (1-16:0, 2-16:1) transport, ER membrane-cell envelope (r_3885)
   phosphatidylethanolamine (1-16:0, 2-16:1) (s_3181) <=> phosphatidylethanolamine (1-16:0, 2-16:1) (s_3465)  (cytoplasm)
   Genes: DRS2

18. phosphatidylethanolamine (1-16:1, 2-16:1) transport, ER membrane-cell envelope (r_3886)
   phosphatidylethanolamine (1-16:1, 2-16:1) (s_3185) <=> phosphatidylethanolamine (1-16:1, 2-16:1) (s_3467)  (cytoplasm)
   Genes: DRS2

19. phosphatidylethanolamine (1-18:0, 2-16:1) transport, ER membrane-cell envelope (r_3887)
   phosphatidylethanolamine (1-18:0, 2-16:1) (s_3187) <=> phosphatidylethanolamine (1-18:0, 2-16:1) (s_3469)  (cytoplasm)
   Genes: DRS2

20. phosphatidylethanolamine (1-18:1, 2-16:1) transport, ER membrane-cell envelope (r_3888)
   phosphatidylethanolamine (1-18:1, 2-16:1) (s_3189) <=> phosphatidylethanolamine (1-18:1, 2-16:1) (s_3471)  (cytoplasm)
   Genes: DRS2

21. phosphatidylethanolamine (1-16:0, 2-18:1) transport, ER membrane-cell envelope (r_3889)
   phosphatidylethanolamine (1-16:0, 2-18:1) (s_3191) <=> phosphatidylethanolamine (1-16:0, 2-18:1) (s_3473)  (cytoplasm)
   Genes: DRS2

22. phosphatidylethanolamine (1-16:1, 2-18:1) transport, ER membrane-cell envelope (r_3890)
   phosphatidylethanolamine (1-16:1, 2-18:1) (s_3193) <=> phosphatidylethanolamine (1-16:1, 2-18:1) (s_3474)  (cytoplasm)
   Genes: DRS2

23. phosphatidylethanolamine (1-18:0, 2-18:1) transport, ER membrane-cell envelope (r_3891)
   phosphatidylethanolamine (1-18:0, 2-18:1) (s_3195) <=> phosphatidylethanolamine (1-18:0, 2-18:1) (s_3475)  (cytoplasm)
   Genes: DRS2

24. phosphatidylethanolamine (1-18:1, 2-18:1) transport, ER membrane-cell envelope (r_3892)
   phosphatidylethanolamine (1-18:1, 2-18:1) (s_3197) <=> phosphatidylethanolamine (1-18:1, 2-18:1) (s_3476)  (cytoplasm)
   Genes: DRS2

25. phosphatidyl-L-serine (1-16:0, 2-16:1) transport, ER membrane-cell envelope (r_3893)
   phosphatidyl-L-serine (1-16:0, 2-16:1) (s_3109) <=> phosphatidyl-L-serine (1-16:0, 2-16:1) (s_3478)  (cytoplasm)
   Genes: NEO1

26. phosphatidyl-L-serine (1-16:1, 2-16:1) transport, ER membrane-cell envelope (r_3894)
   phosphatidyl-L-serine (1-16:1, 2-16:1) (s_3110) <=> phosphatidyl-L-serine (1-16:1, 2-16:1) (s_3480)  (cytoplasm)
   Genes: NEO1

27. phosphatidyl-L-serine (1-18:0, 2-16:1) transport, ER membrane-cell envelope (r_3895)
   phosphatidyl-L-serine (1-18:0, 2-16:1) (s_3111) <=> phosphatidyl-L-serine (1-18:0, 2-16:1) (s_3482)  (cytoplasm)
   Genes: NEO1

28. phosphatidyl-L-serine (1-18:1, 2-16:1) transport, ER membrane-cell envelope (r_3896)
   phosphatidyl-L-serine (1-18:1, 2-16:1) (s_3112) <=> phosphatidyl-L-serine (1-18:1, 2-16:1) (s_3484)  (cytoplasm)
   Genes: NEO1

29. phosphatidyl-L-serine (1-16:0, 2-18:1) transport, ER membrane-cell envelope (r_3897)
   phosphatidyl-L-serine (1-16:0, 2-18:1) (s_3113) <=> phosphatidyl-L-serine (1-16:0, 2-18:1) (s_3486)  (cytoplasm)
   Genes: NEO1

30. phosphatidyl-L-serine (1-16:1, 2-18:1) transport, ER membrane-cell envelope (r_3898)
   phosphatidyl-L-serine (1-16:1, 2-18:1) (s_3114) <=> phosphatidyl-L-serine (1-16:1, 2-18:1) (s_3487)  (cytoplasm)
   Genes: NEO1

31. phosphatidyl-L-serine (1-18:0, 2-18:1) transport, ER membrane-cell envelope (r_3899)
   phosphatidyl-L-serine (1-18:0, 2-18:1) (s_3115) <=> phosphatidyl-L-serine (1-18:0, 2-18:1) (s_3488)  (cytoplasm)
   Genes: NEO1

32. phosphatidyl-L-serine (1-18:1, 2-18:1) transport, ER membrane-cell envelope (r_3900)
   phosphatidyl-L-serine (1-18:1, 2-18:1) (s_3116) <=> phosphatidyl-L-serine (1-18:1, 2-18:1) (s_3489)  (cytoplasm)
   Genes: NEO1

33. lignoceric acid transport, cell envelope-ER membrane (r_3901)
   lignoceric acid (s_2864) <=> lignoceric acid (s_2869)  (cytoplasm)

34. cerotic acid transport, cell envelope-ER membrane (r_3902)
   cerotic acid (s_2866) <=> cerotic acid (s_2870)  (cytoplasm)

35. phosphatidate (1-16:0, 2-16:1) transport, cell envelope-ER membrane (r_3903)
   phosphatidate (1-16:0, 2-16:1) (s_3527) <=> phosphatidate (1-16:0, 2-16:1) (s_2954)  (cytoplasm)

36. phosphatidate (1-16:1, 2-16:1) transport, cell envelope-ER membrane (r_3904)
   phosphatidate (1-16:1, 2-16:1) (s_3528) <=> phosphatidate (1-16:1, 2-16:1) (s_2956)  (cytoplasm)

37. phosphatidate (1-18:0, 2-16:1) transport, cell envelope-ER membrane (r_3905)
   phosphatidate (1-18:0, 2-16:1) (s_3529) <=> phosphatidate (1-18:0, 2-16:1) (s_2958)  (cytoplasm)

38. phosphatidate (1-18:1, 2-16:1) transport, cell envelope-ER membrane (r_3906)
   phosphatidate (1-18:1, 2-16:1) (s_3530) <=> phosphatidate (1-18:1, 2-16:1) (s_2960)  (cytoplasm)

39. phosphatidate (1-16:0, 2-18:1) transport, cell envelope-ER membrane (r_3907)
   phosphatidate (1-16:0, 2-18:1) (s_3531) <=> phosphatidate (1-16:0, 2-18:1) (s_2955)  (cytoplasm)

40. phosphatidate (1-16:1, 2-18:1) transport, cell envelope-ER membrane (r_3908)
   phosphatidate (1-16:1, 2-18:1) (s_3532) <=> phosphatidate (1-16:1, 2-18:1) (s_2957)  (cytoplasm)

41. phosphatidate (1-18:0, 2-18:1) transport, cell envelope-ER membrane (r_3909)
   phosphatidate (1-18:0, 2-18:1) (s_3533) <=> phosphatidate (1-18:0, 2-18:1) (s_2959)  (cytoplasm)

42. phosphatidate (1-18:1, 2-18:1) transport, cell envelope-ER membrane (r_3910)
   phosphatidate (1-18:1, 2-18:1) (s_3534) <=> phosphatidate (1-18:1, 2-18:1) (s_2961)  (cytoplasm)

43. 1-phosphatidyl-1D-myo-inositol 4-phosphate (1-16:0, 2-16:1) transport, cell envelope-ER membrane (r_3911)
   1-phosphatidyl-1D-myo-inositol 4-phosphate (1-16:0, 2-16:1) (s_3325) <=> 1-phosphatidyl-1D-myo-inositol 4-phosphate (1-16:0, 2-16:1) (s_3584)  (cytoplasm)

44. 1-phosphatidyl-1D-myo-inositol 4-phosphate (1-16:1, 2-16:1) transport, cell envelope-ER membrane (r_3912)
   1-phosphatidyl-1D-myo-inositol 4-phosphate (1-16:1, 2-16:1) (s_3327) <=> 1-phosphatidyl-1D-myo-inositol 4-phosphate (1-16:1, 2-16:1) (s_3585)  (cytoplasm)

45. 1-phosphatidyl-1D-myo-inositol 4-phosphate (1-18:0, 2-16:1) transport, cell envelope-ER membrane (r_3913)
   1-phosphatidyl-1D-myo-inositol 4-phosphate (1-18:0, 2-16:1) (s_3329) <=> 1-phosphatidyl-1D-myo-inositol 4-phosphate (1-18:0, 2-16:1) (s_3586)  (cytoplasm)

46. 1-phosphatidyl-1D-myo-inositol 4-phosphate (1-18:1, 2-16:1) transport, cell envelope-ER membrane (r_3914)
   1-phosphatidyl-1D-myo-inositol 4-phosphate (1-18:1, 2-16:1) (s_3331) <=> 1-phosphatidyl-1D-myo-inositol 4-phosphate (1-18:1, 2-16:1) (s_3587)  (cytoplasm)

47. 1-phosphatidyl-1D-myo-inositol 4-phosphate (1-16:0, 2-18:1) transport, cell envelope-ER membrane (r_3915)
   1-phosphatidyl-1D-myo-inositol 4-phosphate (1-16:0, 2-18:1) (s_3333) <=> 1-phosphatidyl-1D-myo-inositol 4-phosphate (1-16:0, 2-18:1) (s_3588)  (cytoplasm)

48. 1-phosphatidyl-1D-myo-inositol 4-phosphate (1-16:1, 2-18:1) transport, cell envelope-ER membrane (r_3916)
   1-phosphatidyl-1D-myo-inositol 4-phosphate (1-16:1, 2-18:1) (s_3335) <=> 1-phosphatidyl-1D-myo-inositol 4-phosphate (1-16:1, 2-18:1) (s_3589)  (cytoplasm)

49. 1-phosphatidyl-1D-myo-inositol 4-phosphate (1-18:0, 2-18:1) transport, cell envelope-ER membrane (r_3917)
   1-phosphatidyl-1D-myo-inositol 4-phosphate (1-18:0, 2-18:1) (s_3337) <=> 1-phosphatidyl-1D-myo-inositol 4-phosphate (1-18:0, 2-18:1) (s_3590)  (cytoplasm)

50. 1-phosphatidyl-1D-myo-inositol 4-phosphate (1-18:1, 2-18:1) transport, cell envelope-ER membrane (r_3918)
   1-phosphatidyl-1D-myo-inositol 4-phosphate (1-18:1, 2-18:1) (s_3339) <=> 1-phosphatidyl-1D-myo-inositol 4-phosphate (1-18:1, 2-18:1) (s_3591)  (cytoplasm)

51. 1-phosphatidyl-1D-myo-inositol 4,5-bisphosphate (1-16:0, 2-16:1) transport, cell envelope-ER membrane (r_3919)
   1-phosphatidyl-1D-myo-inositol 4,5-bisphosphate (1-16:0, 2-16:1) (s_3408) <=> 1-phosphatidyl-1D-myo-inositol 4,5-bisphosphate (1-16:0, 2-16:1) (s_3608)  (cytoplasm)

52. 1-phosphatidyl-1D-myo-inositol 4,5-bisphosphate (1-16:1, 2-16:1) transport, cell envelope-ER membrane (r_3920)
   1-phosphatidyl-1D-myo-inositol 4,5-bisphosphate (1-16:1, 2-16:1) (s_3409) <=> 1-phosphatidyl-1D-myo-inositol 4,5-bisphosphate (1-16:1, 2-16:1) (s_3609)  (cytoplasm)

53. 1-phosphatidyl-1D-myo-inositol 4,5-bisphosphate (1-18:0, 2-16:1) transport, cell envelope-ER membrane (r_3921)
   1-phosphatidyl-1D-myo-inositol 4,5-bisphosphate (1-18:0, 2-16:1) (s_3410) <=> 1-phosphatidyl-1D-myo-inositol 4,5-bisphosphate (1-18:0, 2-16:1) (s_3610)  (cytoplasm)

54. 1-phosphatidyl-1D-myo-inositol 4,5-bisphosphate (1-18:1, 2-16:1) transport, cell envelope-ER membrane (r_3922)
   1-phosphatidyl-1D-myo-inositol 4,5-bisphosphate (1-18:1, 2-16:1) (s_3411) <=> 1-phosphatidyl-1D-myo-inositol 4,5-bisphosphate (1-18:1, 2-16:1) (s_3611)  (cytoplasm)

55. 1-phosphatidyl-1D-myo-inositol 4,5-bisphosphate (1-16:0, 2-18:1) transport, cell envelope-ER membrane (r_3923)
   1-phosphatidyl-1D-myo-inositol 4,5-bisphosphate (1-16:0, 2-18:1) (s_3412) <=> 1-phosphatidyl-1D-myo-inositol 4,5-bisphosphate (1-16:0, 2-18:1) (s_3612)  (cytoplasm)

56. 1-phosphatidyl-1D-myo-inositol 4,5-bisphosphate (1-16:1, 2-18:1) transport, cell envelope-ER membrane (r_3924)
   1-phosphatidyl-1D-myo-inositol 4,5-bisphosphate (1-16:1, 2-18:1) (s_3413) <=> 1-phosphatidyl-1D-myo-inositol 4,5-bisphosphate (1-16:1, 2-18:1) (s_3613)  (cytoplasm)

57. 1-phosphatidyl-1D-myo-inositol 4,5-bisphosphate (1-18:0, 2-18:1) transport, cell envelope-ER membrane (r_3925)
   1-phosphatidyl-1D-myo-inositol 4,5-bisphosphate (1-18:0, 2-18:1) (s_3414) <=> 1-phosphatidyl-1D-myo-inositol 4,5-bisphosphate (1-18:0, 2-18:1) (s_3614)  (cytoplasm)

58. 1-phosphatidyl-1D-myo-inositol 4,5-bisphosphate (1-18:1, 2-18:1) transport, cell envelope-ER membrane (r_3926)
   1-phosphatidyl-1D-myo-inositol 4,5-bisphosphate (1-18:1, 2-18:1) (s_3415) <=> 1-phosphatidyl-1D-myo-inositol 4,5-bisphosphate (1-18:1, 2-18:1) (s_3615)  (cytoplasm)

59. zymosteryl palmitoleate transport, ER membrane-cell envelope (r_3927)
   zymosteryl palmitoleate (s_3446) <=> zymosteryl palmitoleate (s_3669)  (cytoplasm)

60. zymosteryl oleate transport, ER membrane-cell envelope (r_3928)
   zymosteryl oleate (s_3445) <=> zymosteryl oleate (s_3670)  (cytoplasm)

Genes: DRS2, NEO1